One subsystem of metaCycRxns (SysBioChalmers/RAVEN), a genome-scale metabolic model of an organism or community that the file does not name: 3 reactions.

1. Sulochrin:oxygen oxidoreductase (cyclizing, (-)-specific), EC 1.21.3.5
   O2 + 2 H+ + 2 Sulochrin -> 2 (-)-Bisdechlorogeodin + 2 H2O

2. Sulochrin:oxygen oxidoreductase (cyclizing, (+)-specific), EC 1.21.3.4
   O2 + 2 H+ + 2 Sulochrin -> 2 (+)-Bisdechlorogeodin + 2 H2O

3. RXN-13554
   (+)-Bisdechlorogeodin + H2O -> asterrate + H+
   Evidence: PMID 8820909

Subsystem: asterrate biosynthesis